Caprolactam degradation in Verminephrobacter eiseniae (strain EF01-2)
Subsystem of Path2Models BMID000000141883, a genome-scale metabolic model of Verminephrobacter eiseniae (strain EF01-2). It holds 4 reactions and 13 genes.
The model assigns no subsystems; reactions are grouped by the KEGG pathway of their KEGG reaction, so a group may be only a fragment of its pathway. Arrows are two-way because the pipeline did not curate directions.

1. (S)-3-hydroxyacyl-CoA:NAD+ oxidoreductase (MNXR60328_i), EC 1.1.1.157, 1.1.1.35
   H(+) + NADH(2-) + 3-oxoadipyl-CoA(5-) ⇌ 3-hydroxyadipyl-CoA + NAD(+)  (intracellular)
   Genes: VEIS_RS19210 [Veis_3967] or VEIS_RS21570 [Veis_4457] or MetaCyc_GHY5_1811_MONOMER or MetaCyc_GHY5_4509_MONOMER or MetaCyc_GHY5_5014_MONOMER or MetaCyc_GHY5_1296_MONOMER or MetaCyc_GHY5_4756_MONOMER

2. (3S)-3-hydroxyacyl-CoA hydro-lyase (MNXR60329_i), EC 4.2.1.17
   H2O + 2,3-didehydroadipoyl-CoA ⇌ 3-hydroxyadipyl-CoA  (intracellular)
   Genes: VEIS_RS02240 [Veis_0461] or VEIS_RS18635 [Veis_3853] or VEIS_RS19815 [Veis_4094] or VEIS_RS21570 [Veis_4457]

3. R06943 (MNXR60330_i), EC 1.3.99.-
   FAD + cis-3,4-dehydroadipyl-CoA ⇌ FADH2 + 2,3-didehydroadipoyl-CoA  (intracellular)
   Genes: VEIS_RS12210 [Veis_2500]

4. epsilon-Caprolactone lactonohydrolase (MNXR15422_i), EC 3.1.1.-, 3.1.1.17
   H2O + hexano-6-lactone ⇌ H(+) + 6-hydroxyhexanoate  (intracellular)
   Genes: VEIS_RS07455 [Veis_1531] or VEIS_RS15295 [Veis_3148]

Genes: VEIS_RS02240, VEIS_RS18635, VEIS_RS19815, VEIS_RS21570, VEIS_RS19210, MetaCyc_GHY5_1811_MONOMER, MetaCyc_GHY5_4509_MONOMER, MetaCyc_GHY5_5014_MONOMER, MetaCyc_GHY5_1296_MONOMER, MetaCyc_GHY5_4756_MONOMER, VEIS_RS12210, VEIS_RS07455, VEIS_RS15295